One subsystem of Escherichia coli W3110 SEED model (ModelSEED/ProjectNotebooks), a genome-scale metabolic model of Escherichia coli str. K-12 substr. W3110: 5 reactions and 8 genes.

- 2-Oxoglutarate + L-Isoleucine ⇌ L-Glutamate + 3MOP in the cytosol. L-Isoleucine:2-oxoglutarate aminotransferase (EC 2.6.1.42), encoded by peg.3362.
- NAD + 2-methyl-3-hydroxy-butyryl-CoA ⇌ NADH + H+ + 2-Methylacetoacetyl-CoA in the cytosol. (2S,3S)-3-hydroxy-2-methylbutanoyl-CoA:NAD+ oxidoreductase (EC 1.1.1.35), encoded by (peg.2277) or (peg.3292).
- Acetyl-CoA + Propionyl-CoA ⇌ CoA + 2-Methylacetoacetyl-CoA in the cytosol. Propanoyl-CoA:acetyl-CoA C-acyltransferase (EC 2.3.1.16), encoded by (peg.2159) or (peg.2278) or (peg.2743) or (peg.3293).
- 2-methyl-3-hydroxy-butyryl-CoA ⇌ H2O + Tiglyl-CoA in the cytosol. (2S,3S)-3-Hydroxy-2-methylbutanoyl-CoA hydro-liase (EC 4.2.1.17), encoded by (peg.2277) or (peg.3292).
- O2 + 2 2-Methylbutyryl-CoA → 2 H2O + 2 Tiglyl-CoA in the cytosol. (S)-2-methylbutanoyl-CoA:oxygen 2,3-oxidoreductase (EC 1.3.99.2), encoded by peg.212.

Genes: peg.3362, peg.2277, peg.3292, peg.2159, peg.2278, peg.2743, peg.3293, peg.212

Subsystem: Isoleucine degradation